One subsystem of EMBL GEMs Bacillus flexus KLBMP 4941, a genome-scale metabolic model of Bacillus flexus KLBMP 4941: 15 reactions and 1 gene.
The model file names no subsystems; reactions are grouped by the subsystem or pathway that their identifiers have in BiGG, VMH, KEGG or MetaCyc, so a group may be only a fragment of its pathway.

- 2-Dehydro-D-gluconate [extracellular space] <-> 2-Dehydro-D-gluconate [periplasm]. Ketogluconate transport via diffusion  extracellular to periplasm, no gene assigned.
- 3-Oxoadipate [extracellular space] <-> 3-Oxoadipate [periplasm]. 3OXOADPt LPAREN ex RPAREN, no gene assigned.
- Butanol [extracellular space] <-> Butanol [periplasm]. Butanol transport via diffusion (extracellular to periplasm), encoded by WP_061785597.1.
- Benzoate [extracellular space] <-> Benzoate [periplasm]. Benzoate transport via diffusion (extracellular to periplasm), encoded by WP_061785597.1.
- Guanine [extracellular space] <-> Guanine [periplasm]. Guanine transport via diffusion (extracellular to periplasm), encoded by WP_061785597.1.
- Hexadecanoate (n-C16:0) [extracellular space] -> Hexadecanoate (n-C16:0) [periplasm]. Hexadecanoate transport via facilitated irreversible diffusion (extracellular to periplasm), no gene assigned.
- Hexadecenoate (n-C16:1) [extracellular space] -> Hexadecenoate (n-C16:1) [periplasm]. Hexadecenoate transport via facilitated irreversible diffusion (extracellular to periplasm), no gene assigned.
- 4-Hydroxyphenylacetate [extracellular space] <-> 4-Hydroxyphenylacetate [periplasm]. 4-hydroxyphenylacetate transport via diffusion (extracellular to periplasm), no gene assigned.
- Octadecanoate (n-C18:0) [extracellular space] -> Octadecanoate (n-C18:0) [periplasm]. Octadecanoate transport via facilitated irreversible diffusion (extracellular to periplasm), no gene assigned.
- Octadecenoate (n-C18:1) [extracellular space] -> Octadecenoate (n-C18:1) [periplasm]. Octadecenoate (n-C18:1) transport via facilitated irreversible diffusion (extracellular to periplasm), no gene assigned.
- Oxalate [extracellular space] <-> Oxalate [periplasm]. Oxalate:Formate antiporter (extracellular to periplasm), encoded by WP_061785597.1.
- Protoheme [periplasm] -> Protoheme [extracellular space]. Protoheme transport irreversible out via diffusion (periplasm to extracellular), no gene assigned.
- Toluene [extracellular space] <-> Toluene [periplasm]. Toluene  outer membrane porin transport, encoded by WP_061785597.1.
- Tetradecanoate (n-C14:0) [extracellular space] -> Tetradecanoate (n-C14:0) [periplasm]. Tetradecanoate transport via facilitated irreversible diffusion (extracellular to periplasm), no gene assigned.
- Tetradecenoate (n-C14:1) [extracellular space] -> Tetradecenoate (n-C14:1) [periplasm]. Tetradecenoate transport via facilitated irreversible diffusion (extracellular to periplasm), no gene assigned.

Subsystem: Transport, Outer Membrane